# Cardiolipin Biosynthesis CL(14:1(9Z)/15:1(11Z)/16:1(9Z)/23:1(11Z)) (PW010871)

Organism: Saccharomyces cerevisiae S288C
Source: YMDB

## Proteins
Probable 1-acyl-sn-glycerol-3-phosphate acyltransferase (SLC1, YDL052C, P33333); Glycerol-3-phosphate O-acyltransferase 1 (GPT1, YBL011W, P32784); Glycerol-3-phosphate O-acyltransferase 2 (GPT2, YKR067W, P36148); Lysophospholipid acyltransferase (ALE1, YOR175C, Q08548); CDP-diacylglycerol--glycerol-3-phosphate 3-phosphatidyltransferase (PGS1, YCL004W, P25578); Phosphatidate cytidylyltransferase (CDS1, YBR029C, P38221); Cardiolipin synthase (CRD1, YDL142C, Q07560); Lipase 5 (TGL5, YOR081C, Q12043); Lipase 4 (TGL4, YKR089C, P36165); Phosphatidylglycerophosphatase GEP4, mitochondrial (GEP4, YHR100C, P38812); Taz1p (N1NWI7); Cld1p (N1P9W4); Mitochondrial distribution and morphology protein 35 (MDM35, YKL053C-A, O60200); Mitochondrial distribution and morphology protein 10 (MDM10, YAL010C, P18409); Maintenance of mitochondrial morphology protein 1 (MMM1, YLL006W, P41800); Mitochondrial distribution and morphology protein 34 (MDM34, YGL219C, P53083); Phosphatidate cytidylyltransferase, mitochondrial (TAM41, YGR046W, P53230); Protein UPS1, mitochondrial (UPS1, YLR193C, Q05776); Lysophosphatidic acid:oleoyl-CoA acyltransferase 1 (LOA1, YPR139C, Q06508); Mitochondrial distribution and morphology protein 12 (MDM12, YOL009C, Q92328)

## Metabolites
Coenzyme A; Glycerol 3-phosphate; Pyrophosphate; LPA(16:0/0:0); Cytidine triphosphate; Palmityl-CoA; Dihydroxyacetone phosphate; Cytidine monophosphate; NADPH; NADP; hexadec-2-enoyl-CoA; palmitoyl-CoA; hydron; water; phosphate; PA(16:0/16:1(9Z)); CL(14:1(9Z)/15:1(11Z)/16:1(9Z)/23:1(11Z)); 1-MLCL(0:0/16:0/16:0/16:0); 2-MLCL(16:0/16:0/16:0/0:0); CDP-DG(14:1(9Z)/15:1(11Z)); CDP-DG(16:1(9Z)/23:1(11Z)); PA(14:1(9Z)/15:1(11Z)); PGP(16:0/16:0); PG(16:0/16:0); Glycerone phosphate

## Reactions of these enzymes among the pathway's metabolites
1. PA(14:1(9Z)/15:1(11Z)) + Hydrogen Ion + Cytidine triphosphate => Pyrophosphate + CDP-DG(14:1(9Z)/15:1(11Z)); enzyme: Phosphatidate cytidylyltransferase (CDS1), Phosphatidate cytidylyltransferase, mitochondrial (TAM41)
2. CDP-DG(14:1(9Z)/15:1(11Z)) + Glycerol 3-phosphate => PGP(16:0/16:0) + Hydrogen Ion + Cytidine monophosphate; enzyme: CDP-diacylglycerol--glycerol-3-phosphate 3-phosphatidyltransferase (PGS1)
3. PGP(16:0/16:0) + water => phosphate + PG(16:0/16:0); enzyme: Phosphatidylglycerophosphatase GEP4, mitochondrial (GEP4)
4. PG(16:0/16:0) + CDP-DG(16:1(9Z)/23:1(11Z)) => Cytidine monophosphate + Hydrogen Ion + CL(14:1(9Z)/15:1(11Z)/16:1(9Z)/23:1(11Z)); enzyme: Cardiolipin synthase (CRD1)
5. CL(14:1(9Z)/15:1(11Z)/16:1(9Z)/23:1(11Z)) => 1-MLCL(0:0/16:0/16:0/16:0); enzyme: Cld1p (N1P9W4)
6. 2-MLCL(16:0/16:0/16:0/0:0) => CL(14:1(9Z)/15:1(11Z)/16:1(9Z)/23:1(11Z)); enzyme: Taz1p (N1NWI7)